Cardiolipin Biosynthesis CL(13:0/a-15:0/i-22:0/i-22:0) (SMP0624031)

Organism: Rattus norvegicus
Category: Metabolite Pathway / Metabolic
Propagated by homology from SMP0196739

Summary
Cardiolipin (CL) is an important component of the inner mitochondrial membrane where it constitutes about 20% of the total lipid composition. It is essential for the optimal function of numerous enzymes that are involved in mitochondrial energy metabolism (Wikipedia). Cardiolipin biosynthesis occurs mainly in the mitochondria, but there also exists an alternative synthesis route for CDP-diacylglycerol that takes place in the endoplasmic reticulum. This second route may supplement this pathway. All membrane-localized enzymes are coloured dark green in the image. First, dihydroxyacetone phosphate (or glycerone phosphate) from glycolysis is used by the cytosolic enzyme glycerol-3-phosphate dehydrogenase [NAD(+)] to synthesize sn-glycerol 3-phosphate. Second, the mitochondrial outer membrane enzyme glycerol-3-phosphate acyltransferase esterifies an acyl-group to the sn-1 position of sn-glycerol 3-phosphate to form 1-acyl-sn-glycerol 3-phosphate (lysophosphatidic acid or LPA). Third, the enzyme 1-acyl-sn-glycerol-3-phosphate acyltransferase converts LPA into phosphatidic acid (PA or 1,2-diacyl-sn-glycerol 3-phosphate) by esterifying an acyl-group to the sn-2 position of the glycerol backbone. PA is then transferred to the inner mitochondrial membrane to continue cardiolipin synthesis. Fourth, magnesium-dependent phosphatidate cytidylyltransferase catalyzes the conversion of PA into CDP-diacylglycerol. Fifth, CDP-diacylglycerol--glycerol-3-phosphate 3-phosphatidyltransferase synthesizes phosphatidylglycerophosphate (PGP). Sixth, phosphatidylglycerophosphatase and protein-tyrosine phosphatase dephosphorylates PGP to form phosphatidylglycerol (PG). Last, cardiolipin synthase catalyzes the synthesis of cardiolipin by transferring a phosphatidyl group from a second CDP-diacylglycerol to PG. It requires a divalent metal cation cofactor.

References
PMID 15057822, PMID 22673903, PMID 15489334, PMID 15632090